Hyphomicrobium-nitrativorans (paromita98/RECONSTRUCTION-OF-GENOME-SCALE-METABOLIC-MODEL), a genome-scale metabolic model of Hyphomicrobium nitrativorans: subsystems with one or two reactions (part 2 of 4)

xanthommatin biosynthesis
- H2O2 + Methanol => 2 H2O + Formaldehyde in the cytosol. methanol:hydrogen-peroxide oxidoreductase (EC 1.11.1.6, 1.11.1.21), encoded by NC_022997_1_3095298_3097478.

formaldehyde oxidation IV (thiol-independent)
- H2O + NAD + Formaldehyde => 2 H+ + NADH + Formate in the cytosol. Formaldehyde:NAD+ oxidoreductase (EC 1.2.1.46), no gene assigned.

creatinine degradation I
- H2O + O2 + Sarcosine => H2O2 + Glycine + Formaldehyde in the cytosol. Sarcosine:oxygen oxidoreductase (demethylating) (EC 1.5.3.1), no gene assigned.

creatinine degradation II
- H2O + O2 + Sarcosine => H2O2 + Glycine + Formaldehyde in the cytosol. Sarcosine:oxygen oxidoreductase (demethylating) (EC 1.5.3.1), no gene assigned.
- 2 H2O + ATP + N-Methylhydantoin => 2 H+ + ADP + Phosphate + N-Carbamoylsarcosine in the cytosol. N-Methylimidazolidine-2,4-dione amidohydrolase (ATP-hydrolysing) (EC 3.5.2.14), encoded by NC_022997_1_3455775_3453709.

thiamine salvage I
- H+ + ATP + Thiamine phosphate => TPP + ADP in the cytosol. ATP:thiamin-phosphate phosphotransferase (EC 2.7.4.16), no gene assigned.

(S)-reticuline biosynthesis I
- 2-Oxoglutarate + L-Tryptophan <=> L-Glutamate + Indolepyruvate in the cytosol. L-Tryptophan:2-oxoglutarate aminotransferase (EC 2.6.1.1, 2.6.1.57, 2.6.1.27), encoded by NC_022997_1_1912872_1914077.
- 2-Oxoglutarate + 5-Hydroxy-L-tryptophan <=> L-Glutamate + 5-Hydroxyindolepyruvate in the cytosol. 5-Hydroxy-L-tryptophan:2-oxoglutarate aminotransferase (EC 2.6.1.1, 2.6.1.57, 2.6.1.27), encoded by NC_022997_1_1912872_1914077.

L-tyrosine degradation II
- 2-Oxoglutarate + L-Tryptophan <=> L-Glutamate + Indolepyruvate in the cytosol. L-Tryptophan:2-oxoglutarate aminotransferase (EC 2.6.1.1, 2.6.1.57, 2.6.1.27), encoded by NC_022997_1_1912872_1914077.
- 2-Oxoglutarate + 5-Hydroxy-L-tryptophan <=> L-Glutamate + 5-Hydroxyindolepyruvate in the cytosol. 5-Hydroxy-L-tryptophan:2-oxoglutarate aminotransferase (EC 2.6.1.1, 2.6.1.57, 2.6.1.27), encoded by NC_022997_1_1912872_1914077.

indole-3-acetate biosynthesis II
- 2-Oxoglutarate + L-Tryptophan <=> L-Glutamate + Indolepyruvate in the cytosol. L-Tryptophan:2-oxoglutarate aminotransferase (EC 2.6.1.1, 2.6.1.57, 2.6.1.27), encoded by NC_022997_1_1912872_1914077.
- 2-Oxoglutarate + 5-Hydroxy-L-tryptophan <=> L-Glutamate + 5-Hydroxyindolepyruvate in the cytosol. 5-Hydroxy-L-tryptophan:2-oxoglutarate aminotransferase (EC 2.6.1.1, 2.6.1.57, 2.6.1.27), encoded by NC_022997_1_1912872_1914077.

4-hydroxyphenylpyruvate biosynthesis
- 2-Oxoglutarate + L-Tryptophan <=> L-Glutamate + Indolepyruvate in the cytosol. L-Tryptophan:2-oxoglutarate aminotransferase (EC 2.6.1.1, 2.6.1.57, 2.6.1.27), encoded by NC_022997_1_1912872_1914077.
- 2-Oxoglutarate + 5-Hydroxy-L-tryptophan <=> L-Glutamate + 5-Hydroxyindolepyruvate in the cytosol. 5-Hydroxy-L-tryptophan:2-oxoglutarate aminotransferase (EC 2.6.1.1, 2.6.1.57, 2.6.1.27), encoded by NC_022997_1_1912872_1914077.

L-tyrosine degradation IV (to 4-methylphenol)
- 2-Oxoglutarate + L-Tryptophan <=> L-Glutamate + Indolepyruvate in the cytosol. L-Tryptophan:2-oxoglutarate aminotransferase (EC 2.6.1.1, 2.6.1.57, 2.6.1.27), encoded by NC_022997_1_1912872_1914077.
- 2-Oxoglutarate + 5-Hydroxy-L-tryptophan <=> L-Glutamate + 5-Hydroxyindolepyruvate in the cytosol. 5-Hydroxy-L-tryptophan:2-oxoglutarate aminotransferase (EC 2.6.1.1, 2.6.1.57, 2.6.1.27), encoded by NC_022997_1_1912872_1914077.

atromentin biosynthesis
- 2-Oxoglutarate + L-Tryptophan <=> L-Glutamate + Indolepyruvate in the cytosol. L-Tryptophan:2-oxoglutarate aminotransferase (EC 2.6.1.1, 2.6.1.57, 2.6.1.27), encoded by NC_022997_1_1912872_1914077.
- 2-Oxoglutarate + 5-Hydroxy-L-tryptophan <=> L-Glutamate + 5-Hydroxyindolepyruvate in the cytosol. 5-Hydroxy-L-tryptophan:2-oxoglutarate aminotransferase (EC 2.6.1.1, 2.6.1.57, 2.6.1.27), encoded by NC_022997_1_1912872_1914077.

L-tyrosine degradation I
- 2-Oxoglutarate + L-Tryptophan <=> L-Glutamate + Indolepyruvate in the cytosol. L-Tryptophan:2-oxoglutarate aminotransferase (EC 2.6.1.1, 2.6.1.57, 2.6.1.27), encoded by NC_022997_1_1912872_1914077.
- 2-Oxoglutarate + 5-Hydroxy-L-tryptophan <=> L-Glutamate + 5-Hydroxyindolepyruvate in the cytosol. 5-Hydroxy-L-tryptophan:2-oxoglutarate aminotransferase (EC 2.6.1.1, 2.6.1.57, 2.6.1.27), encoded by NC_022997_1_1912872_1914077.

vancomycin resistance I
- NAD + D-Lactate <=> Pyruvate + H+ + NADH in the cytosol. (R)-Lactate:NAD+ oxidoreductase (EC 1.1.1.28), no gene assigned.
- H2O + Ala-Ala => 2 D-Alanine in the cytosol. D-Ala-D-Ala dipeptidase (EC 3.4.13.22), no gene assigned.

PWY-8274
- NAD + D-Lactate <=> Pyruvate + H+ + NADH in the cytosol. (R)-Lactate:NAD+ oxidoreductase (EC 1.1.1.28), no gene assigned.

4-aminobutanoate degradation IV
- H2O + NAD + 4-Oxobutanoate => 2 H+ + NADH + Succinate in the cytosol. Succinate-semialdehyde:NAD+ oxidoreductase (EC 1.2.1.24), encoded by NC_022997_1_1481139_1479733 or NC_022997_1_2173854_2172439 or NC_022997_1_2432371_2430950 or NC_022997_1_2652127_2653641.

4-aminobutanoate degradation I
- H2O + NAD + 4-Oxobutanoate => 2 H+ + NADH + Succinate in the cytosol. Succinate-semialdehyde:NAD+ oxidoreductase (EC 1.2.1.24), encoded by NC_022997_1_1481139_1479733 or NC_022997_1_2173854_2172439 or NC_022997_1_2432371_2430950 or NC_022997_1_2652127_2653641.
- 2-Oxoglutarate + beta-Alanine <=> L-Glutamate + 3-Oxopropanoate in the cytosol. beta-alanine:2-oxoglutarate aminotransferase (EC 2.6.1.120), encoded by NC_022997_1_2171107_2169776 or NC_022997_1_2177417_2176107.

N-methylpyrrolidone degradation
- H2O + NAD + 4-Oxobutanoate => 2 H+ + NADH + Succinate in the cytosol. Succinate-semialdehyde:NAD+ oxidoreductase (EC 1.2.1.24), encoded by NC_022997_1_1481139_1479733 or NC_022997_1_2173854_2172439 or NC_022997_1_2432371_2430950 or NC_022997_1_2652127_2653641.

4-hydroxyphenylacetate degradation
- H2O + NADP + 4-Oxobutanoate => 2 H+ + NADPH + Succinate in the cytosol. Succinate-semialdehyde:NADP+ oxidoreductase (EC 1.2.1.79), encoded by NC_022997_1_1481139_1479733 or NC_022997_1_2173845_2172439 or NC_022997_1_2432371_2430950 or NC_022997_1_2652127_2653641.
- H2O + NAD + 5-Carboxymethyl-2-hydroxymuconic semialdehyde <=> 2 H+ + NADH + 5-Carboxymethyl-2-hydroxymuconate in the cytosol. 5-carboxymethyl-2-hydroxymuconic-semialdehyde:NAD+ oxidoreductase (EC 1.2.1.60), encoded by NC_022997_1_1481145_1479736 or NC_022997_1_2173845_2172439 or NC_022997_1_2432371_2430950 or NC_022997_1_2652127_2653641.

nicotine degradation I (pyridine pathway)
- H2O + NADP + 4-Oxobutanoate => 2 H+ + NADPH + Succinate in the cytosol. Succinate-semialdehyde:NADP+ oxidoreductase (EC 1.2.1.79), encoded by NC_022997_1_1481139_1479733 or NC_022997_1_2173845_2172439 or NC_022997_1_2432371_2430950 or NC_022997_1_2652127_2653641.
- 2-Oxoglutarate + beta-Alanine <=> L-Glutamate + 3-Oxopropanoate in the cytosol. beta-alanine:2-oxoglutarate aminotransferase (EC 2.6.1.120), encoded by NC_022997_1_2171107_2169776 or NC_022997_1_2177417_2176107.

4-aminobutanoate degradation II
- H2O + NADP + 4-Oxobutanoate => 2 H+ + NADPH + Succinate in the cytosol. Succinate-semialdehyde:NADP+ oxidoreductase (EC 1.2.1.79), encoded by NC_022997_1_1481139_1479733 or NC_022997_1_2173845_2172439 or NC_022997_1_2432371_2430950 or NC_022997_1_2652127_2653641.
- 2-Oxoglutarate + beta-Alanine <=> L-Glutamate + 3-Oxopropanoate in the cytosol. beta-alanine:2-oxoglutarate aminotransferase (EC 2.6.1.120), encoded by NC_022997_1_2171107_2169776 or NC_022997_1_2177417_2176107.

nicotine degradation II (pyrrolidine pathway)
- H2O + NADP + 4-Oxobutanoate => 2 H+ + NADPH + Succinate in the cytosol. Succinate-semialdehyde:NADP+ oxidoreductase (EC 1.2.1.79), encoded by NC_022997_1_1481139_1479733 or NC_022997_1_2173845_2172439 or NC_022997_1_2432371_2430950 or NC_022997_1_2652127_2653641.

jadomycin biosynthesis
- ATP + H2CO3 + Acetyl-CoA => H+ + ADP + Phosphate + Malonyl-CoA in the cytosol. Acetyl-CoA:carbon-dioxide ligase (ADP-forming) (EC 6.4.1.2), encoded by (NC_022997_1_142739_143695 or NC_022997_1_221893_220376) and NC_022997_1_3603463_3602600.

D-mannose degradation I
- D-mannose-6-phosphate <=> D-fructose-6-phosphate in the cytosol. D-mannose-6-phosphate aldose-ketose-isomerase (EC 5.3.1.8), encoded by NC_022997_1_951784_950369.
- D-mannose-6-phosphate <=> 6-O-phosphonato-beta-D-fructofuranose in the cytosol. D-mannose-6-phosphate aldose-ketose-isomerase (EC 5.3.1.8), encoded by NC_022997_1_951784_950369.

mannitol biosynthesis
- D-mannose-6-phosphate <=> D-fructose-6-phosphate in the cytosol. D-mannose-6-phosphate aldose-ketose-isomerase (EC 5.3.1.8), encoded by NC_022997_1_951784_950369.
- D-mannose-6-phosphate <=> 6-O-phosphonato-beta-D-fructofuranose in the cytosol. D-mannose-6-phosphate aldose-ketose-isomerase (EC 5.3.1.8), encoded by NC_022997_1_951784_950369.

urea degradation I
- ATP + H2CO3 + Urea => H+ + ADP + Phosphate + Allophanate in the cytosol. Urea:carbon-dioxide ligase (ADP-forming) (EC 6.3.4.6, 3.5.1.45), encoded by NC_022997_1_1811331_1813340.
- CO2 + H2O + ATP + Urea => 2 H+ + ADP + Phosphate + Allophanate in the cytosol. Urea carboxylase (EC 6.3.4.6, 3.5.1.45), encoded by NC_022997_1_1811331_1813340.

L-cysteine degradation II
- H2O + L-Cysteine => Pyruvate + H+ + NH3 + H2S in the cytosol. L-Cysteine hydrogen-sulfide-lyase (deaminating; pyruvate-forming) (EC 4.4.1.13, 4.4.1.6, 4.4.1.8), encoded by NC_022997_1_1710627_1709488 or NC_022997_1_2650737_2651879 or NC_022997_1_3012659_3011397 or NC_022997_1_465481_464360.

nitrate reduction II (assimilatory)
- H+ + NADH + Nitrate => H2O + NAD + Nitrite in the cytosol. nitrite:NAD+ oxidoreductase (EC 1.7.1.1, 1.6.6.1), encoded by (NC_022997_1_2659527_2656795 or NC_022997_1_286420_283775 or NC_022997_1_2892355_2889863) and NC_022997_1_291073_289880 and NC_022997_1_3645172_3644366.
- 8 H+ + Nitrite + 6 Reducedferredoxin => 2 H2O + NH3 + 6 Oxidizedferredoxin in the cytosol. Ammonia:ferredoxin oxidoreductase (EC 1.7.7.1), encoded by NC_022997_1_289541_288150.

3-oxoadipate degradation
- CoA + 3-Oxoadipyl-CoA => Acetyl-CoA + Succinyl-CoA in the cytosol. Succinyl-CoA:acetyl-CoA C-acyltransferase (EC 2.3.1.9, 2.3.1.16), encoded by NC_022997_1_2401796_2400543.

4-methylcatechol degradation (ortho cleavage)
- CoA + 3-Oxoadipyl-CoA => Acetyl-CoA + Succinyl-CoA in the cytosol. Succinyl-CoA:acetyl-CoA C-acyltransferase (EC 2.3.1.9, 2.3.1.16), encoded by NC_022997_1_2401796_2400543.

thiosulfate oxidation I (to tetrathionate)
- 3 H+ + 3 NADPH + Sulfite => 3 H2O + 3 NADP + H2S in the cytosol. hydrogen-sulfide:NADP+ oxidoreductase (EC 1.8.1.2), encoded by NC_022997_1_2733908_2732205 and NC_022997_1_2735728_2733977.

GDP-D-rhamnose biosynthesis
- GDP-mannose => H2O + GDP-4-dehydro-D-rhamnose in the cytosol. GDP-mannose 4,6-hydro-lyase (GDP-4-dehydro-6-deoxy-D-mannose-forming) (EC 4.2.1.47), no gene assigned.

GDP-N-formyl-alpha-D-perosamine biosynthesis
- GDP-mannose => H2O + GDP-4-dehydro-D-rhamnose in the cytosol. GDP-mannose 4,6-hydro-lyase (GDP-4-dehydro-6-deoxy-D-mannose-forming) (EC 4.2.1.47), no gene assigned.

GDP-6-deoxy-D-talose biosynthesis
- GDP-mannose => H2O + GDP-4-dehydro-D-rhamnose in the cytosol. GDP-mannose 4,6-hydro-lyase (GDP-4-dehydro-6-deoxy-D-mannose-forming) (EC 4.2.1.47), no gene assigned.

GDP-D-perosamine biosynthesis
- GDP-mannose => H2O + GDP-4-dehydro-D-rhamnose in the cytosol. GDP-mannose 4,6-hydro-lyase (GDP-4-dehydro-6-deoxy-D-mannose-forming) (EC 4.2.1.47), no gene assigned.

GDP-L-colitose biosynthesis
- GDP-mannose => H2O + GDP-4-dehydro-D-rhamnose in the cytosol. GDP-mannose 4,6-hydro-lyase (GDP-4-dehydro-6-deoxy-D-mannose-forming) (EC 4.2.1.47), no gene assigned.

GDP-L-fucose biosynthesis I (from GDP-D-mannose)
- GDP-mannose => H2O + GDP-4-dehydro-D-rhamnose in the cytosol. GDP-mannose 4,6-hydro-lyase (GDP-4-dehydro-6-deoxy-D-mannose-forming) (EC 4.2.1.47), no gene assigned.

GDP-mycosamine biosynthesis
- GDP-mannose => H2O + GDP-4-dehydro-D-rhamnose in the cytosol. GDP-mannose 4,6-hydro-lyase (GDP-4-dehydro-6-deoxy-D-mannose-forming) (EC 4.2.1.47), no gene assigned.

PWY-8225
- GDP-mannose => H2O + GDP-4-dehydro-D-rhamnose in the cytosol. GDP-mannose 4,6-hydro-lyase (GDP-4-dehydro-6-deoxy-D-mannose-forming) (EC 4.2.1.47), no gene assigned.

L-cysteine biosynthesis VIII (Thermococcus kodakarensis)
- O-Acetyl-L-serine + H2S => Acetate + L-Cysteine in the cytosol. O3-acetyl-L-serine:hydrogen-sulfide 2-amino-2-carboxyethyltransferase (EC 2.5.1.47), encoded by NC_022997_1_2831037_2830120 or NC_022997_1_679587_680510.
- H+ + phosphoserine + H2S => Phosphate + L-Cysteine in the cytosol. O-phospho-L-serine:hydrogen-sulfide 2-amino-2-carboxyethyltransferase (EC 2.5.1.65), no gene assigned.

PWY3
- H2O + Cys-Gly => Glycine + L-Cysteine in the cytosol. L-cysteinylglycine dipeptidase (EC 3.4.11.1, 3.4.1.1), encoded by NC_022997_1_2298804_2297272.
- H2O + R-S-Cysteinylglycine <=> H+ + Glycine + R-S-Alanine in the cytosol. rxn12003 (EC 3.4.11.1, 3.4.1.1), encoded by NC_022997_1_2298804_2297272.

PWY-8120
- 2-Oxoglutarate + beta-Alanine <=> L-Glutamate + 3-Oxopropanoate in the cytosol. beta-alanine:2-oxoglutarate aminotransferase (EC 2.6.1.120), encoded by NC_022997_1_2171107_2169776 or NC_022997_1_2177417_2176107.
- H+ + NADPH + 3-Oxopropanoate => NADP + Hydracrylic acid in the cytosol. 3-hydroxypropionate:NADP+ oxidoreductase (EC 1.1.1.298), encoded by NC_022997_1_1586587_1587174.

glycine biosynthesis I
- H2O + Glycine + 5-10-Methylenetetrahydrofolate <=> L-Serine + Tetrahydrofolate in the cytosol. 5,10-Methylenetetrahydrofolate:glycine hydroxymethyltransferase (EC 2.1.2.1), encoded by NC_022997_1_1937976_1939247.
- L-Serine + H4MPT => H2O + Glycine + 5,10-Methylenetetrahydromethanopterin in the cytosol. 5,10-methylenetetrahydromethanopterin:glycine hydroxymethyltransferase (EC 2.1.2.1), encoded by NC_022997_1_1937976_1939247. Closed in the default model.

CDP-4-dehydro-3,6-dideoxy-D-glucose biosynthesis
- Glucose-1-phosphate + CTP <=> PPi + CDP-glucose in the cytosol. CTP:alpha-D-glucose-1-phosphate cytidylyltransferase (EC 2.7.7.33), encoded by NC_022997_1_906302_905535.
- CDP-glucose => H2O + CDP-4-dehydro-6-deoxy-D-glucose in the cytosol. CDPglucose 4,6-hydro-lyase (EC 4.2.1.45), encoded by NC_022997_1_905523_904492.

anthranilate degradation III (anaerobic)
- ATP + CoA + Anthranilate => AMP + PPi + Anthranilyl-CoA in the cytosol. Anthranilate:CoA ligase (AMP-forming) (EC 6.2.1.32), no gene assigned.
- ATP + CoA + N-Methylanthranilate => AMP + PPi + N-Methylanthraniloyl-CoA in the cytosol. N-Methylanthranilate:CoA ligase (AMP-forming) (EC 6.2.1.32), no gene assigned.

2-heptyl-3-hydroxy-4(1H)-quinolone biosynthesis
- ATP + CoA + Anthranilate => AMP + PPi + Anthranilyl-CoA in the cytosol. Anthranilate:CoA ligase (AMP-forming) (EC 6.2.1.32), no gene assigned.
- ATP + CoA + N-Methylanthranilate => AMP + PPi + N-Methylanthraniloyl-CoA in the cytosol. N-Methylanthranilate:CoA ligase (AMP-forming) (EC 6.2.1.32), no gene assigned.

aurachin RE biosynthesis
- ATP + CoA + Anthranilate => AMP + PPi + Anthranilyl-CoA in the cytosol. Anthranilate:CoA ligase (AMP-forming) (EC 6.2.1.32), no gene assigned.
- ATP + CoA + N-Methylanthranilate => AMP + PPi + N-Methylanthraniloyl-CoA in the cytosol. N-Methylanthranilate:CoA ligase (AMP-forming) (EC 6.2.1.32), no gene assigned.

aurachin A, B, C and D biosynthesis
- ATP + CoA + Anthranilate => AMP + PPi + Anthranilyl-CoA in the cytosol. Anthranilate:CoA ligase (AMP-forming) (EC 6.2.1.32), no gene assigned.
- ATP + CoA + N-Methylanthranilate => AMP + PPi + N-Methylanthraniloyl-CoA in the cytosol. N-Methylanthranilate:CoA ligase (AMP-forming) (EC 6.2.1.32), no gene assigned.

acridone alkaloid biosynthesis
- NH3 + Chorismate => Pyruvate + H+ + H2O + Anthranilate in the cytosol. chorismate pyruvate-lyase (amino-accepting; anthranilate-forming) (EC 4.1.3.27), encoded by NC_022997_1_1736949_1738355 and NC_022997_1_2323235_2323801.
- L-Glutamine + Chorismate => Pyruvate + H+ + L-Glutamate + Anthranilate in the cytosol. Chorismate pyruvate-lyase (amino-accepting) (EC 4.1.3.27), encoded by NC_022997_1_1736949_1738355 and NC_022997_1_2323235_2323801.

glycerol degradation II
- ATP + Glycerone => H+ + ADP + Glycerone-phosphate in the cytosol. ATP:glycerone phosphotransferase (EC 2.7.1.29), no gene assigned.

phosphatidylcholine resynthesis via glycerophosphocholine
- H2O + Glycerophosphocholine => H+ + Glycerol-3-phosphate + Choline in the cytosol. sn-Glycero-3-phosphocholine glycerophosphohydrolase (EC 3.1.4.2), encoded by NC_022997_1_3182245_3180458.
- H2O + Glycerophosphoethanolamine => H+ + Glycerol-3-phosphate + Aminoethanol in the cytosol. sn-Glycero-3-phosphoethanolamine glycerophosphohydrolase (EC 3.1.4.2), encoded by NC_022997_1_3182245_3180458.

phospholipid remodeling (phosphatidylethanolamine, yeast)
- H2O + Glycerophosphocholine => H+ + Glycerol-3-phosphate + Choline in the cytosol. sn-Glycero-3-phosphocholine glycerophosphohydrolase (EC 3.1.4.2), encoded by NC_022997_1_3182245_3180458.
- H2O + Glycerophosphoethanolamine => H+ + Glycerol-3-phosphate + Aminoethanol in the cytosol. sn-Glycero-3-phosphoethanolamine glycerophosphohydrolase (EC 3.1.4.2), encoded by NC_022997_1_3182245_3180458.

methylglyoxal degradation III
- NAD + Glycerol <=> H+ + NADH + D-Glyceraldehyde in the cytosol. Glycerol:NAD+ oxidoreductase (EC 1.1.1.1), no gene assigned.

L-arabinose degradation II
- NAD + Glycerol <=> H+ + NADH + D-Glyceraldehyde in the cytosol. Glycerol:NAD+ oxidoreductase (EC 1.1.1.1), no gene assigned.

D-galactose degradation IV
- NAD + Glycerol <=> H+ + NADH + D-Glyceraldehyde in the cytosol. Glycerol:NAD+ oxidoreductase (EC 1.1.1.1), no gene assigned.

detoxification of reactive carbonyls in chloroplasts
- NAD + Glycerol <=> H+ + NADH + D-Glyceraldehyde in the cytosol. Glycerol:NAD+ oxidoreductase (EC 1.1.1.1), no gene assigned.

D-arabinose degradation V
- NAD + Glycerol <=> H+ + NADH + D-Glyceraldehyde in the cytosol. Glycerol:NAD+ oxidoreductase (EC 1.1.1.1), no gene assigned.

PRPP biosynthesis
- ATP + ribose-5-phosphate => H+ + AMP + PRPP in the cytosol. ATP:D-ribose-5-phosphate diphosphotransferase (EC 2.7.6.1), encoded by NC_022997_1_3585990_3586916.
- ATP + alpha-D-Ribose 5-phosphate => H+ + AMP + PRPP in the cytosol. ATP:D-ribose-5-phosphate diphosphotransferase (EC 2.7.6.1), encoded by NC_022997_1_3585990_3586916.

pyrimidine ribonucleosides salvage II
- H2O + Uridine <=> Uracil + D-Ribose in the cytosol. Uridine ribohydrolase (EC 3.2.2.3), encoded by NC_022997_1_816473_818053.
- H2O + Uridine <=> Uracil + beta-D-Ribofuranose in the cytosol. Uridine ribohydrolase (EC 3.2.2.3), encoded by NC_022997_1_816473_818053.

pyrimidine ribonucleosides salvage III
- H2O + Uridine <=> Uracil + D-Ribose in the cytosol. Uridine ribohydrolase (EC 3.2.2.3), encoded by NC_022997_1_816473_818053.
- H2O + Uridine <=> Uracil + beta-D-Ribofuranose in the cytosol. Uridine ribohydrolase (EC 3.2.2.3), encoded by NC_022997_1_816473_818053.

nitric oxide biosynthesis II (mammals)
- ATP + L-Aspartate + Citrulline => 2 H+ + AMP + PPi + L-Argininosuccinate in the cytosol. L-Citrulline:L-aspartate ligase (AMP-forming) (EC 6.3.4.5), encoded by NC_022997_1_233030_234202.
- L-Argininosuccinate <=> Fumarate + L-Arginine in the cytosol. 2-(Nomega-L-arginino)succinate arginine-lyase (fumarate-forming) (EC 4.3.2.1), encoded by NC_022997_1_471721_473121.

canavanine biosynthesis
- ATP + L-Aspartate + Citrulline => 2 H+ + AMP + PPi + L-Argininosuccinate in the cytosol. L-Citrulline:L-aspartate ligase (AMP-forming) (EC 6.3.4.5), encoded by NC_022997_1_233030_234202.
- L-Argininosuccinate <=> Fumarate + L-Arginine in the cytosol. 2-(Nomega-L-arginino)succinate arginine-lyase (fumarate-forming) (EC 4.3.2.1), encoded by NC_022997_1_471721_473121.

adenosine nucleotides degradation I
- H2O + NAD + IMP <=> H+ + NADH + XMP in the cytosol. IMP:NAD+ oxidoreductase (EC 1.1.1.205, 1.2.1.14), encoded by NC_022997_1_1067365_1068834.
- H2O + NAD + 6-Thioinosine 5'-monophosphate <=> H+ + NADH + 6-Thioxanthine 5'-monophosphate in the cytosol. 6-thioinosine 5'-monophosphate:NAD+ oxidoreductase (EC 1.1.1.205, 1.2.1.14), encoded by NC_022997_1_1067365_1068834.

L-arginine degradation IV (arginine decarboxylase/agmatine deiminase pathway)
- 2 H+ + H2O + N-Carbamoylputrescine => CO2 + NH3 + Putrescine in the cytosol. N-Carbamoylputrescine amidohydrolase (EC 3.5.1.53), encoded by NC_022997_1_3382844_3383680.

putrescine biosynthesis II
- 2 H+ + H2O + N-Carbamoylputrescine => CO2 + NH3 + Putrescine in the cytosol. N-Carbamoylputrescine amidohydrolase (EC 3.5.1.53), encoded by NC_022997_1_3382844_3383680.

cannabinoid biosynthesis
- ATP + CoA + Butyrate => H+ + AMP + PPi + Butyryl-CoA in the cytosol. Butanoate:CoA ligase (AMP-forming) (EC 6.2.1.3), encoded by NC_022997_1_2398659_2400329.

AC-BUT-COATRANS
- Acetate + Butyryl-CoA <=> Acetyl-CoA + Butyrate in the cytosol. Butanoyl-CoA:acetate CoA-transferase (EC 2.8.3.1, 2.8.3.8), encoded by NC_022997_1_2224760_2223093.

phosphopantothenate biosynthesis III (archaebacteria)
- Formaldehyde + 3-Methyl-2-oxobutanoate => 2-Dehydropantoate in the cytosol. 2-dehydropantoate formaldehyde-lyase (3-methyl-2-oxobutanoate-forming) (EC 2.1.2.11), encoded by NC_022997_1_591676_590864.
- H2O + 5-10-Methylenetetrahydrofolate + 3-Methyl-2-oxobutanoate <=> Tetrahydrofolate + 2-Dehydropantoate in the cytosol. 5,10-Methylenetetrahydrofolate:3-methyl-2-oxobutanoate hydroxymethyltransferase (EC 2.1.2.11), encoded by NC_022997_1_591676_590864.

formaldehyde oxidation VII (THF pathway)
- NADP + 5-10-Methylenetetrahydrofolate <=> NADPH + 5-10-Methenyltetrahydrofolate in the cytosol. 5,10-methylenetetrahydrofolate:NADP+ oxidoreductase (EC 1.5.1.5), encoded by NC_022997_1_791248_792144.
- H2O + 5-10-Methenyltetrahydrofolate <=> H+ + 10-Formyltetrahydrofolate in the cytosol. 5,10-Methenyltetrahydrofolate 5-hydrolase(decyclizing) (EC 3.5.4.9), encoded by NC_022997_1_791248_792144.

procollagen hydroxylation and glycosylation
- O2 + 2-Oxoglutarate + L-Proline => CO2 + Succinate + trans-4-Hydroxy-L-proline in the cytosol. L-Proline,2-oxoglutarate:oxygen oxidoreductase (4-hydroxylating) (EC 1.14.11.2), encoded by NC_022997_1_894771_895445.
- O2 + 2-Oxoglutarate + Procollagen L-proline => CO2 + Succinate + Procollagen trans-4-hydroxy-L-proline in the cytosol. Procollagen-L-proline,2-oxoglutarate:oxygen oxidoreductase (4-hydroxylating) (EC 1.14.11.2), encoded by NC_022997_1_894771_895445.

aldoxime degradation
- H2O + Nicotinamide => NH3 + Niacin in the cytosol. Nicotinamide amidohydrolase (EC 3.5.1.19), no gene assigned.

4-hydroxybenzoate biosynthesis IV (plants)
- H2O + NAD + p-Hydroxybenzaldehyde <=> 2 H+ + NADH + 4-Hydroxybenzoate in the cytosol. 4-hydroxybenzaldehyde:NAD+ oxidoreductase (EC 1.2.1.28), encoded by NC_022997_1_1481145_1479727 or NC_022997_1_2432371_2430950 or NC_022997_1_2652127_2653641.
- H2O + NAD + 3-Hydroxybenzaldehyde <=> 2 H+ + NADH + 3-Hydroxybenzoate in the cytosol. 3-hydroxybenzaldehyde:NAD+ oxidoreductase (EC 1.2.1.28), encoded by NC_022997_1_1481145_1479727 or NC_022997_1_2432371_2430950 or NC_022997_1_2652127_2653641.

4-chlorobenzoate degradation
- H2O + 4-Hydroxybenzoyl-CoA => 2 H+ + CoA + 4-Hydroxybenzoate in the cytosol. 4-Hydroxybenzoyl-CoA hydrolase (EC 3.1.2.23), no gene assigned.
- H+ + O2 + NADPH + 4-Hydroxybenzoate => H2O + NADP + Protocatechuate in the cytosol. 4-hydroxybenzoate,NADPH:oxygen oxidoreductase (3-hydroxylating) (EC 1.14.13.2), no gene assigned.

4-methylphenol degradation to protocatechuate
- H+ + O2 + NADPH + 4-Hydroxybenzoate => H2O + NADP + Protocatechuate in the cytosol. 4-hydroxybenzoate,NADPH:oxygen oxidoreductase (3-hydroxylating) (EC 1.14.13.2), no gene assigned.

bisphenol A degradation
- H+ + O2 + NADPH + 4-Hydroxybenzoate => H2O + NADP + Protocatechuate in the cytosol. 4-hydroxybenzoate,NADPH:oxygen oxidoreductase (3-hydroxylating) (EC 1.14.13.2), no gene assigned.

polybrominated dihydroxylated diphenyl ethers biosynthesis
- Chorismate => Pyruvate + 4-Hydroxybenzoate in the cytosol. chorismate pyruvate-lyase (4-hydroxybenzoate-forming) (EC 4.1.3.40), no gene assigned.
- H+ + O2 + NADPH + 4-Hydroxybenzoate => H2O + NADP + Protocatechuate in the cytosol. 4-hydroxybenzoate,NADPH:oxygen oxidoreductase (3-hydroxylating) (EC 1.14.13.2), no gene assigned.

spongiadioxin C biosynthesis
- Chorismate => Pyruvate + 4-Hydroxybenzoate in the cytosol. chorismate pyruvate-lyase (4-hydroxybenzoate-forming) (EC 4.1.3.40), no gene assigned.
- H+ + O2 + NADPH + 4-Hydroxybenzoate => H2O + NADP + Protocatechuate in the cytosol. 4-hydroxybenzoate,NADPH:oxygen oxidoreductase (3-hydroxylating) (EC 1.14.13.2), no gene assigned.

phenol degradation II (anaerobic)
- ATP + CoA + 4-Hydroxybenzoate => AMP + PPi + 4-Hydroxybenzoyl-CoA in the cytosol. 4-Hydroxybenzoate:CoA ligase (AMP-forming) (EC 6.2.1.27), no gene assigned.

4-hydroxybenzoate biosynthesis II (bacteria)
- Chorismate => Pyruvate + 4-Hydroxybenzoate in the cytosol. chorismate pyruvate-lyase (4-hydroxybenzoate-forming) (EC 4.1.3.40), no gene assigned.

tetrahydromethanopterin biosynthesis
- Chorismate => Pyruvate + 4-Hydroxybenzoate in the cytosol. chorismate pyruvate-lyase (4-hydroxybenzoate-forming) (EC 4.1.3.40), no gene assigned.
- Dihydroneopterin => Glycolaldehyde + 6-hydroxymethyl dihydropterin in the cytosol. 2-amino-4-hydroxy-6-(D-erythro-1,2,3-trihydroxypropyl)-7,8-dihydropteridine glycolaldehyde-lyase (EC 4.1.2.25), no gene assigned.

phenolphthiocerol biosynthesis
- Chorismate => Pyruvate + 4-Hydroxybenzoate in the cytosol. chorismate pyruvate-lyase (4-hydroxybenzoate-forming) (EC 4.1.3.40), no gene assigned.

p-HBAD biosynthesis
- Chorismate => Pyruvate + 4-Hydroxybenzoate in the cytosol. chorismate pyruvate-lyase (4-hydroxybenzoate-forming) (EC 4.1.3.40), no gene assigned.

polybrominated phenols biosynthesis
- Chorismate => Pyruvate + 4-Hydroxybenzoate in the cytosol. chorismate pyruvate-lyase (4-hydroxybenzoate-forming) (EC 4.1.3.40), no gene assigned.

CMP-2-keto-3-deoxy-D-glycero-D-galacto-nononate biosynthesis
- ATP + D-Mannose => H+ + ADP + D-mannose-6-phosphate in the cytosol. ATP:D-mannose 6-phosphotransferase (EC 2.7.1.7), encoded by NC_022997_1_2110742_2109855.

D-arabinose degradation I
- H2O + NAD + Glycolaldehyde <=> 2 H+ + NADH + Glycolate in the cytosol. glycolaldehyde:NAD+ oxidoreductase (EC 1.2.1.21), encoded by NC_022997_1_1481139_1479733 or NC_022997_1_2173872_2172448 or NC_022997_1_2432371_2430950 or NC_022997_1_2652127_2653641.
- H2O + NAD + L-Lactaldehyde => 2 H+ + NADH + L-Lactate in the cytosol. (S)-lactaldehyde:NAD+ oxidoreductase (EC 1.2.1.21), encoded by NC_022997_1_1481139_1479733 or NC_022997_1_2173872_2172448 or NC_022997_1_2432371_2430950 or NC_022997_1_2652127_2653641.

ethylene glycol degradation
- H2O + NAD + Glycolaldehyde <=> 2 H+ + NADH + Glycolate in the cytosol. glycolaldehyde:NAD+ oxidoreductase (EC 1.2.1.21), encoded by NC_022997_1_1481139_1479733 or NC_022997_1_2173872_2172448 or NC_022997_1_2432371_2430950 or NC_022997_1_2652127_2653641.
- H2O + NAD + L-Lactaldehyde => 2 H+ + NADH + L-Lactate in the cytosol. (S)-lactaldehyde:NAD+ oxidoreductase (EC 1.2.1.21), encoded by NC_022997_1_1481139_1479733 or NC_022997_1_2173872_2172448 or NC_022997_1_2432371_2430950 or NC_022997_1_2652127_2653641.

mevalonate degradation
- HMG-CoA => Acetyl-CoA + Acetoacetate in the cytosol. (S)-3-hydroxy-3-methylglutaryl-CoA acetoacetate-lyase (acetyl-CoA-forming) (EC 4.1.3.4), no gene assigned.
- 3-Hydroxy-3-(4-methylpent-3-en-1-yl)glutaryl-CoA <=> Acetate + 7-Methyl-3-oxo-6-octenoyl-CoA in the cytosol. 3-hydroxy-3-(4-methylpent-3-en-1-yl)glutaryl-CoA acetate-lyase (7-methyl-3-oxooct-6-enoyl-CoA-forming) (EC 4.1.3.4), no gene assigned.

UDP-alpha-D-galacturonate biosynthesis I (from UDP-D-glucuronate)
- UDPglucuronate <=> UDPgalacturonate in the cytosol. UDPglucuronate 4-epimerase (EC 5.1.3.6), encoded by NC_022997_1_112889_113878.

L-ascorbate biosynthesis V (euglena, D-galacturonate pathway)
- UDPglucuronate <=> UDPgalacturonate in the cytosol. UDPglucuronate 4-epimerase (EC 5.1.3.6), encoded by NC_022997_1_112889_113878.

D-xylose degradation IV
- NAD + Glycerate <=> H+ + NADH + Hydroxypyruvate in the cytosol. D-Glycerate:NAD+ 2-oxidoreductase (EC 1.1.1.81), no gene assigned.

L-arabinose degradation IV
- NAD + Glycerate <=> H+ + NADH + Hydroxypyruvate in the cytosol. D-Glycerate:NAD+ 2-oxidoreductase (EC 1.1.1.81), no gene assigned.
- L-Arabinonate => H2O + 2-Dehydro-3-deoxy-L-pentonate in the cytosol. L-Arabinonate hydro-lyase (EC 4.2.1.25), encoded by NC_022997_1_1976885_1978510.

L-citrulline degradation
- Carbamoylphosphate + Ornithine => H+ + Phosphate + Citrulline in the cytosol. Carbamoyl-phosphate:L-ornithine carbamoyltransferase (EC 2.1.3.3), no gene assigned.

L-ornithine degradation II (Stickland reaction)
- Carbamoylphosphate + Ornithine => H+ + Phosphate + Citrulline in the cytosol. Carbamoyl-phosphate:L-ornithine carbamoyltransferase (EC 2.1.3.3), no gene assigned.

ARGDEGRAD-PWY2
- Carbamoylphosphate + Ornithine => H+ + Phosphate + Citrulline in the cytosol. Carbamoyl-phosphate:L-ornithine carbamoyltransferase (EC 2.1.3.3), no gene assigned.

S-methyl-5'-thioadenosine degradation II
- Phosphate + 5-Methylthioadenosine <=> Adenine + methylthioribose-1-phosphate in the cytosol. S-methyl-5'-thioadenosine:phosphate S-methyl-5-thio-alpha-D-ribosyl-transferase (EC 2.4.2.28), no gene assigned.
- Phosphate + 5'-Deoxyadenosine => Adenine + 5-Deoxyribose-1-phosphate in the cytosol. 5-deoxyadenosine phosphorylase (EC 2.4.2.28), no gene assigned.

benzoate degradation II (aerobic and anaerobic)
- ATP + CoA + Benzoate => H+ + AMP + PPi + Benzoyl-CoA in the cytosol. Benzoate:CoA ligase (AMP-forming) (EC 6.2.1.25), encoded by NC_022997_1_2152535_2151153.

aminopropanol phosphate biosynthesis II
- NAD + L-Threonine => H+ + NADH + L-2-Amino-acetoacetate in the cytosol. L-Threonine:NAD+ oxidoreductase (EC 1.1.1.103), no gene assigned.

UDP-beta-L-arabinose biosynthesis I (from UDP-alpha-D-xylose)
- UDP-L-arabinose <=> UDP-xylose in the cytosol. UDP-L-arabinose 4-epimerase (EC 5.1.3.5), encoded by NC_022997_1_3033090_3034061.

Rapoport-Luebering glycolytic shunt
- H2O + DPG => 2 H+ + Phosphate + 3-Phosphoglycerate in the cytosol. 2,3-bisphospho-D-glycerate 2-phosphohydrolase (EC 5.4.2.11, 3.1.3.13), encoded by NC_022997_1_428692_428093.
- 2-Phospho-D-glycerate <=> 3-Phosphoglycerate in the cytosol. 2-Phospho-D-glycerate 2,3-phosphomutase (EC 5.4.2.11, 3.1.3.13), encoded by NC_022997_1_428692_428093.

4-deoxy-L-threo-hex-4-enopyranuronate degradation
- NAD + 2-keto-3-deoxygluconate <=> H+ + NADH + 2,5-Diketo-3-deoxy-D-gluconate in the cytosol. 2-Dehydro-3-deoxy-D-gluconate:NAD+ 5-oxidoreductase (EC 1.1.1.125), encoded by NC_022997_1_1627094_1626354.

3,6-anhydro-alpha-L-galactopyranose degradation
- NAD + 2-keto-3-deoxygluconate <=> H+ + NADH + 2,5-Diketo-3-deoxy-D-gluconate in the cytosol. 2-Dehydro-3-deoxy-D-gluconate:NAD+ 5-oxidoreductase (EC 1.1.1.125), encoded by NC_022997_1_1627094_1626354.

2-deoxy-D-glucose 6-phosphate degradation
- NAD + 2-keto-3-deoxygluconate <=> H+ + NADH + 2,5-Diketo-3-deoxy-D-gluconate in the cytosol. 2-Dehydro-3-deoxy-D-gluconate:NAD+ 5-oxidoreductase (EC 1.1.1.125), encoded by NC_022997_1_1627094_1626354.
- NAD + 2-Deoxy-D-gluconate <=> H+ + NADH + 3-Dehydro-2-deoxy-D-gluconate in the cytosol. 2-deoxy-D-gluconate 3-dehydrogenase (EC 1.1.1.125), encoded by NC_022997_1_1627094_1626354.

oxalate degradation II
- H+ + Oxalate + Succinyl-CoA <=> Succinate + Oxalyl-CoA in the cytosol. Succinyl-CoA:oxalate CoA-transferase (EC 2.8.3.2), no gene assigned.
- H+ + Oxalyl-CoA => CO2 + Formyl-CoA in the cytosol. oxalyl-CoA carboxy-lyase (formyl-CoA-forming) (EC 4.1.1.8), no gene assigned.

purine nucleobases degradation I (anaerobic)
- 2 H+ + 5-Formiminotetrahydrofolate => NH3 + 5-10-Methenyltetrahydrofolate in the cytosol. 5-Formiminotetrahydrofolate ammonia-lyase (cyclizing) (EC 4.3.1.4), encoded by NC_022997_1_1299013_1299939.
- H2O + 5-10-Methenyltetrahydrofolate <=> H+ + 10-Formyltetrahydrofolate in the cytosol. 5,10-Methenyltetrahydrofolate 5-hydrolase(decyclizing) (EC 3.5.4.9), encoded by NC_022997_1_791248_792144.

tetrahydrofolate salvage from 5,10-methenyltetrahydrofolate
- H2O + 5-10-Methenyltetrahydrofolate <=> H+ + 10-Formyltetrahydrofolate in the cytosol. 5,10-Methenyltetrahydrofolate 5-hydrolase(decyclizing) (EC 3.5.4.9), encoded by NC_022997_1_791248_792144.
- 10-Formyltetrahydrofolate + GAR <=> H+ + Tetrahydrofolate + N-Formyl-GAR in the cytosol. 10-Formyltetrahydrofolate:5'-phosphoribosylglycinamide formyltransferase (EC 2.1.2.2), no gene assigned.

geranyl diphosphate biosynthesis
- Isopentenyldiphosphate + DMAPP <=> H+ + PPi + Geranyldiphosphate in the cytosol. Dimethylallyl-diphosphate:isopentenyl-diphosphate (EC 2.5.1.1), no gene assigned.

trans, trans-farnesyl diphosphate biosynthesis
- Isopentenyldiphosphate + DMAPP <=> H+ + PPi + Geranyldiphosphate in the cytosol. Dimethylallyl-diphosphate:isopentenyl-diphosphate (EC 2.5.1.1), no gene assigned.
- Isopentenyldiphosphate + Geranyldiphosphate => H+ + PPi + Farnesyldiphosphate in the cytosol. Geranyl-diphosphate:isopentenyl-diphosphate geranyltrans-transferase (EC 2.5.1.10), no gene assigned.

(3S)-linalool biosynthesis
- Isopentenyldiphosphate + DMAPP <=> H+ + PPi + Geranyldiphosphate in the cytosol. Dimethylallyl-diphosphate:isopentenyl-diphosphate (EC 2.5.1.1), no gene assigned.

linalool biosynthesis I
- Isopentenyldiphosphate + DMAPP <=> H+ + PPi + Geranyldiphosphate in the cytosol. Dimethylallyl-diphosphate:isopentenyl-diphosphate (EC 2.5.1.1), no gene assigned.

ipsdienol biosynthesis
- Isopentenyldiphosphate + DMAPP <=> H+ + PPi + Geranyldiphosphate in the cytosol. Dimethylallyl-diphosphate:isopentenyl-diphosphate (EC 2.5.1.1), no gene assigned.

viridicatumtoxin biosynthesis
- Isopentenyldiphosphate + DMAPP <=> H+ + PPi + Geranyldiphosphate in the cytosol. Dimethylallyl-diphosphate:isopentenyl-diphosphate (EC 2.5.1.1), no gene assigned.

(3R)-linalool biosynthesis
- Isopentenyldiphosphate + DMAPP <=> H+ + PPi + Geranyldiphosphate in the cytosol. Dimethylallyl-diphosphate:isopentenyl-diphosphate (EC 2.5.1.1), no gene assigned.

taurine degradation III
- 2-Oxoglutarate + Taurine => L-Glutamate + Sulfoacetaldehyde in the cytosol. Taurine:2-oxoglutarate aminotransferase (EC 2.6.1.55), encoded by NC_022997_1_2171107_2169776.

vitamin B6 degradation
- O2 + Pyridoxol => H2O2 + Pyridoxal in the cytosol. Pyridoxine:oxygen oxidoreductase (deaminating) (EC 1.4.3.5), encoded by NC_022997_1_1719892_1720494.

bacilysin biosynthesis
- Chorismate => Prephenate in the cytosol. Chorismate pyruvatemutase (EC 5.4.99.5), encoded by NC_022997_1_2940882_2939584.

4-aminobenzoate biosynthesis
- L-Glutamine + Chorismate <=> L-Glutamate + ADC in the cytosol. chorismate:L-glutamine aminotransferase (EC 2.6.1.85, 6.3.5.8), encoded by (NC_022997_1_1230059_1231831 or NC_022997_1_1736979_1738358) and NC_022997_1_2323235_2323801.
- ADC => Pyruvate + H+ + ABEE in the cytosol. 4-amino-4-deoxychorismate pyruvate-lyase (EC 4.1.3.38), encoded by NC_022997_1_1230059_1231831.

chloramphenicol biosynthesis
- L-Glutamine + Chorismate <=> L-Glutamate + ADC in the cytosol. chorismate:L-glutamine aminotransferase (EC 2.6.1.85, 6.3.5.8), encoded by (NC_022997_1_1230059_1231831 or NC_022997_1_1736979_1738358) and NC_022997_1_2323235_2323801.

3-dimethylallyl-4-hydroxybenzoate biosynthesis
- NAD + Prephenate => CO2 + NADH + p-hydroxyphenylpyruvate in the cytosol. Prephenate:NAD+ oxidoreductase(decarboxylating) (EC 1.3.1.12), no gene assigned.

L-carnitine biosynthesis
- H2O + NAD + D-Lactaldehyde => 2 H+ + NADH + D-Lactate in the cytosol. (R)-Lactaldehyde:NAD+ 2-oxidoreductase (EC 1.2.1.47), encoded by NC_022997_1_1481139_1479727 or NC_022997_1_2173845_2172439 or NC_022997_1_2432371_2430950 or NC_022997_1_2652127_2653641.
- H2O + NAD + 4-Trimethylammoniobutanal <=> 2 H+ + NADH + gamma-butyrobetaine in the cytosol. 4-Trimethylammoniobutanal:NAD+ 1-oxidoreductase (EC 1.2.1.3, 1.1.1.70), encoded by NC_022997_1_1481139_1479727 or NC_022997_1_2173845_2172439 or NC_022997_1_2432371_2430950 or NC_022997_1_2652127_2653641.